Lactobacillus plantarum strain JSA22 (Tjmoutinho/Lactobacillus): Reactions with no subsystem (part 1 of 2)
Organism: Lactiplantibacillus plantarum
290 reactions and 248 genes.

reaction | equation | compartment | EC | gene rule | PMID
N-Acyl-L-aspartate amidohydrolase | H2O + N-Acyl-L-aspartate <=> L-Aspartate + Carboxylic acid | cytosol | 3.5.1.15 | 1590_._306_._peg_._2393 | -
aminopeptidase | H2O + gly-asp-L <=> Glycine + L-Aspartate | cytosol | 3.4.13.18 | 1590_._306_._peg_._246 or 1590_._306_._peg_._1524 | -
Gly-Phe aminopeptidase | H2O + Gly-Phe <=> Glycine + L-Phenylalanine | cytosol | 3.4.11.2 | 1590_._306_._peg_._246 or 1590_._306_._peg_._1524 | -
aminopeptidase | H2O + L-alanylglycine <=> Glycine + L-Alanine | cytosol | 3.4.13.18 | 1590_._306_._peg_._246 or 1590_._306_._peg_._1524 | -
Gly-Try aminopeptidase | H2O + Gly-Tyr <=> Glycine + L-Tyrosine | cytosol | 3.4.11.2 | 1590_._306_._peg_._246 or 1590_._306_._peg_._1524 | -
aminopeptidase | H2O + Gly-Gln <=> Glycine + L-Glutamine | cytosol | 3.4.13.18 | 1590_._306_._peg_._246 or 1590_._306_._peg_._1524 | -
Gly-Cys aminopeptidase | H2O + Gly-Cys <=> Glycine + L-Cysteine | cytosol | 3.4.11.2 | 1590_._306_._peg_._246 or 1590_._306_._peg_._1524 | -
methionyl aminopeptidase | H2O + gly-glu-L <=> L-Glutamate + Glycine | cytosol | - | 1590_._306_._peg_._246 or 1590_._306_._peg_._1524 | -
10-Formyltetrahydrofolate:L-glutamate ligase (ADP-forming) | ATP + L-Glutamate + 10-Formyltetrahydrofolate => ADP + Phosphate + H+ + 10-Formyl-THF-L-glutamate | cytosol | 6.3.2.12, 6.3.2.17 | (1590_._306_._peg_._2148 or 1590_._306_._peg_._3002) and (1590_._306_._peg_._2148 or 1590_._306_._peg_._3002) | -
methionyl aminopeptidase | H2O + ala-L-glu-L <=> L-Glutamate + L-Alanine | cytosol | - | 1590_._306_._peg_._246 or 1590_._306_._peg_._1524 | -
4-Hydroxy-L-glutamate:2-oxoglutarate aminotransferase | 2-Oxoglutarate + 4-Hydroxy-L-glutamate <=> L-Glutamate + 4-Hydroxy-2-oxoglutarate | cytosol | 2.6.1.23 | 1590_._306_._peg_._1214 or 1590_._306_._peg_._1376 or 1590_._306_._peg_._1378 or 1590_._306_._peg_._1647 or 1590_._306_._peg_._2444 or 1590_._306_._peg_._2445 or 1590_._306_._peg_._855 | -
ATP:L-glutamate 1-phosphotransferase | ATP + L-Glutamate + H+ <=> ADP + L-Glutamyl 1-phosphate | cytosol | 2.7.2.13 | 1590_._306_._peg_._781 | -
GramPositiveBiomass auto biomass | 41.2914 ATP + 0.00793966 NAD + 0.00793966 NADP + 0.00793966 CoA + 0.00793966 FAD + 0.00793966 Pyridoxal phosphate + 0.00793966 S-Adenosyl-L-methionine + 0.261005 L-Glutamate + 0.00793966 Heme + 0.00793966 Mn2+ + 0.409331 Glycine + 0.00793966 Zn2+ + 0.267561 L-Alanine + 0.0424026 GTP + 0.323695 L-Lysine + 0.148326 L-Aspartate + 0.00793966 GSH + 0.00793966 Sulfate + 0.193398 L-Arginine + 0.0261242 CTP + 0.261005 L-Glutamine + 0.216753 L-Serine + 0.00793966 TPP + 0.00793966 Cu2+ + 0.113498 L-Methionine + 0.0282247 UTP + 0.00793966 Ca2+ + 0.0544956 L-Tryptophan + 0.176189 L-Phenylalanine + 41.257 H+ + 0.11104 L-Tyrosine + 0.056954 L-Cysteine + 0.00793966 Tetrahydrofolate + 0.00793966 Cl- + 0.34746 L-Leucine + 0.014972 dATP + 0.00793966 Putrescine + 0.0819482 L-Histidine + 0.161028 L-Proline + 0.148326 L-Asparagine + 0.00793966 Co2+ + 0.307716 L-Valine + 0.186842 L-Threonine + 0.00793966 Calomide + 0.00793966 10-Formyltetrahydrofolate + 0.00793966 K+ + 0.00793966 Riboflavin + 0.0119029 dGTP + 0.00793966 Mg + 0.00793966 Spermidine + 0.270429 L-Isoleucine + 0.00793966 5-Methyltetrahydrofolate + 0.0119029 dCTP + 0.014972 TTP + 0.00793966 Siroheme + 0.00180606 Bactoprenyl diphosphate + 0.00793966 Fe2+ + 0.00793966 fe3 + 0.00180606 tcam + 0.00793966 ACP + 0.00793966 2-Demethylmenaquinone 8 + 0.00793966 Menaquinone 8 + 0.00858713 phosphatidylethanolamine dioctadecanoyl + 0.00858713 Phosphatidylglycerol dioctadecanoyl + 0.00793966 Ubiquinone-8 + 0.00180606 Peptidoglycan polymer (n subunits) + 0.00180606 glycerol teichoic acid (n=45), linked, unsubstituted + 0.00180606 glycerol teichoic acid (n=45), linked, D-ala substituted + 0.00180606 glycerol teichoic acid (n=45), linked, glucose substituted + 0.00858713 Diisoheptadecanoylphosphatidylethanolamine + 0.00858713 Dianteisoheptadecanoylphosphatidylethanolamine + 0.00858713 Diisoheptadecanoylphosphatidylglycerol + 0.00858713 Dianteisoheptadecanoylphosphatidylglycerol + 0.00180606 Stearoyllipoteichoic acid (n=24), linked, unsubstituted + 0.00180606 Isoheptadecanoyllipoteichoic acid (n=24), linked, unsubstituted + 0.00180606 Anteisoheptadecanoyllipoteichoic acid (n=24), linked, unsubstituted + 0.00180606 Stearoyllipoteichoic acid (n=24), linked, glucose substituted + 0.00180606 Isoheptadecanoyllipoteichoic acid (n=24), linked, glucose substituted + 0.00180606 Anteisoheptadecanoyllipoteichoic acid (n=24), linked, glucose substituted + 0.00180606 Stearoyllipoteichoic acid (n=24), linked, N-acetyl-D-glucosamine + 0.00180606 Isoheptadecanoyllipoteichoic acid (n=24), linked, N-acetyl-D-glucosamine + 0.00180606 Anteisoheptadecanoyllipoteichoic acid (n=24), linked, N-acetyl-D-glucosamine + 0.00180606 Stearoyllipoteichoic acid (n=24), linked, D-alanine substituted + 0.00180606 Isoheptadecanoyllipoteichoic acid (n=24), linked, D-alanine substituted + 0.00180606 Anteisoheptadecanoyllipoteichoic acid (n=24), linked, D-alanine substituted + 0.00858713 Stearoylcardiolipin (B. subtilis) + 0.00858713 Isoheptadecanoylcardiolipin (B. subtilis) + 0.00858713 Anteisoheptadecanoylcardiolipin (B. subtilis) + Protein biosynthesis + DNA replication + RNA transcription => 45.354 H2O + 41.257 ADP + 41.2491 Phosphate + 0.184896 PPi + 0.00793966 Dimethylbenzimidazole + 0.00793966 Cobinamide + Biomass + 0.00793966 apo-ACP + 0.00722423 Peptidoglycan polymer (n-1 subunits) | cytosol | - | - | -
Teichoic acid (glucose substituted) export | Prenol-45n teichoic acid-glucose substituted + Peptidoglycan polymer (n-1 subunits) <=> H+ + Undecaprenylphosphate + glycerol teichoic acid (n=45), linked, glucose substituted | cytosol | 3.6.3.40 | 1590_._306_._peg_._329 and 1590_._306_._peg_._330 | -
Teichoic acid (unsubstituted) export | Prenol-45n teichoic acid + Peptidoglycan polymer (n-1 subunits) <=> H+ + Undecaprenylphosphate + glycerol teichoic acid (n=45), linked, unsubstituted | cytosol | 3.6.3.40 | 1590_._306_._peg_._329 and 1590_._306_._peg_._330 | -
Teichoic acid (D-alanine substituted) export | Prenol-45n teichoic acid-alanine substituted + Peptidoglycan polymer (n-1 subunits) <=> H+ + Undecaprenylphosphate + glycerol teichoic acid (n=45), linked, D-ala substituted | cytosol | 3.6.3.40 | 1590_._306_._peg_._329 and 1590_._306_._peg_._330 | -
Peptidoglycan subunit synthesis | Undecaprenyl-diphospho-N-acetylmuramoyl--N-acetylglucosamine-L-ala-D-glu-meso-2-6-diaminopimeloyl-D-ala-D-ala + Peptidoglycan polymer (n-1 subunits) <=> Bactoprenyl diphosphate + Peptidoglycan polymer (n subunits) | cytosol | - | 1590_._306_._peg_._1381 or 1590_._306_._peg_._1659 | -
methionyl aminopeptidase | H2O + ala-L-Thr-L <=> L-Alanine + L-Threonine | cytosol | - | 1590_._306_._peg_._246 or 1590_._306_._peg_._1524 | -
aminopeptidase | H2O + Ala-Gln <=> L-Alanine + L-Glutamine | cytosol | 3.4.13.18 | 1590_._306_._peg_._246 or 1590_._306_._peg_._1524 | -
aminopeptidase | H2O + ala-L-asp-L <=> L-Alanine + L-Aspartate | cytosol | 3.4.13.18 | 1590_._306_._peg_._246 or 1590_._306_._peg_._1524 | -
aminopeptidase | H2O + Ala-His <=> L-Alanine + L-Histidine | cytosol | 3.4.13.18 | 1590_._306_._peg_._246 or 1590_._306_._peg_._1524 | -
methionyl aminopeptidase | H2O + H+ + met-L-ala-L <=> L-Alanine + L-Methionine | cytosol | - | 1590_._306_._peg_._246 or 1590_._306_._peg_._1524 | -
aminopeptidase | H2O + Gly-Met <=> Glycine + L-Methionine | cytosol | 3.4.13.18 | 1590_._306_._peg_._246 or 1590_._306_._peg_._1524 | -
Gly-Leu aminopeptidase | H2O + Gly-Leu <=> Glycine + L-Leucine | cytosol | 3.4.11.2 | 1590_._306_._peg_._246 or 1590_._306_._peg_._1524 | -
Glycodeoxycholate amidohydrolase | H2O + Glycodeoxycholate <=> Glycine + Deoxycholate | cytosol | 3.5.1.24 | 1590_._306_._peg_._1864 | -
methionyl aminopeptidase | H2O + gly-asn-L <=> Glycine + L-Asparagine | cytosol | - | 1590_._306_._peg_._246 or 1590_._306_._peg_._1524 | -
Taurodeoxycholate amidohydrolase | H2O + Taurodeoxycholate <=> Taurine + Deoxycholate | cytosol | 3.5.1.24 | 1590_._306_._peg_._1864 | -
L-Histidinol:NAD+ oxidoreductase | H2O + 2 NAD + L-Histidinol <=> 2 NADH + 3 H+ + L-Histidine | cytosol | 1.1.1.23 | 1590_._306_._peg_._2352 | -
thiazole phosphate synthesis | ATP + L-Tyrosine + L-Cysteine + 1-deoxy-D-xylulose5-phosphate => H2O + CO2 + PPi + AMP + L-Alanine + 2 H+ + 4-Methyl-5--2-phosphoethyl-thiazole + 4-Hydroxy-benzylalcohol | cytosol | - | 1590_._306_._peg_._2024 | -
O-Succinyl-L-homoserine succinate-lyase (adding cysteine) | Succinate + H+ + Cystathionine <=> L-Cysteine + O-Succinyl-L-homoserine | cytosol | 2.5.1.48 | 1590_._306_._peg_._2408 | -
O-Acylcarnitine acylhydrolase | H2O + O-Acylcarnitine <=> Carboxylic acid + H+ + Carnitine | cytosol | 3.1.1.28 | 1590_._306_._peg_._2056 | -
rxn07056 | H2O + Amide <=> NH3 + Carboxylic acid | cytosol | 3.5.1.1, 3.5.1.12, 3.5.1.19 | 1590_._306_._peg_._2361 or 1590_._306_._peg_._3052 or 1590_._306_._peg_._3183 or 1590_._306_._peg_._81 | -
palmitoyl-lipoteichoic acid synthesis (n=24), linked, glucose substituted | 24 UDP-glucose + Palmitoyllipoteichoic acid (n=24), linked, unsubstituted <=> 24 UDP + Palmitoyllipoteichoic acid (n=24), linked, glucose substituted | cytosol | 2.4.1.52 | 1590_._306_._peg_._1226 or 1590_._306_._peg_._1243 or 1590_._306_._peg_._1244 or 1590_._306_._peg_._1245 | -
[Acyl-carrier-protein] acetyltransferase | CoA + Myristoyl-ACP <=> Myristoyl-CoA + ACP | cytosol | - | 1590_._306_._peg_._1591 | -
stearyl-ACP:[acyl-carrier-protein] transferase | CoA + H+ + Octodecanoyl-ACP <=> strcoa + ACP | cytosol | 2.3.1.3 | 1590_._306_._peg_._1591 | -
13-methyl-tetra-decanoyl-ACP:[acyl-carrier-protein] transferase | CoA + 2 H+ + 13-methyl-tetra-decanoyl-ACP <=> fa3coa + ACP | cytosol | 2.3.1.0 | 1590_._306_._peg_._1591 | -
2-methylbutanoyl-CoA:[acyl-carrier-protein] transferase | 2-Methylbutyryl-CoA + ACP <=> CoA + H+ + 2-methylbutyryl-ACP | cytosol | 2.3.1.0 | 1590_._306_._peg_._1591 | -
4-methyl-3-oxo-hexanoyl-ACP:malonyl-[acyl-carrier-protein] C-acyltransferase (decarboxylating) | Malonyl-acyl-carrierprotein- + 2-methylbutyryl-ACP => CO2 + ACP + 4-methyl-3-oxo-hexanoyl-ACP | cytosol | 2.3.1.0 | (1590_._306_._peg_._1589 or 1590_._306_._peg_._598) and 1590_._306_._peg_._1593 | -
2-methylpropionyl-CoA:[acyl-carrier-protein] transferase | Isobutyryl-CoA + ACP <=> CoA + H+ + isobutyryl-ACP | cytosol | 2.3.1.0 | 1590_._306_._peg_._1591 | -
2-methylpropionyl-ACP:malonyl-[acyl-carrier-protein] C-acyltransferase (decarboxylating) | Malonyl-acyl-carrierprotein- + isobutyryl-ACP => CO2 + ACP + 4-methyl-3-oxo-pentanoyl-ACP | cytosol | 2.3.1.0 | (1590_._306_._peg_._1589 or 1590_._306_._peg_._598) and 1590_._306_._peg_._1593 | -
14-methyl-hexa-decanoyl-ACP:[acyl-carrier-protein] transferase | CoA + 2 H+ + 14-methyl-hexa-decanoyl-ACP <=> fa12coa + ACP | cytosol | 2.3.1.0 | 1590_._306_._peg_._1591 | -
anteisoheptadecanoyl-1-acylglycerol-3-phosphate O-acyltransferase | fa12coa + 1-anteisoheptadecanoyl-sn-glycerol 3-phosphate => CoA + H+ + 1,2-dianteisoheptadecanoyl-sn-glycerol 3-phosphate | cytosol | 2.3.1.51 | - | -
anteisoheptadecanoyl-phosphatidate cytidylyltransferase | CTP + 1,2-dianteisoheptadecanoyl-sn-glycerol 3-phosphate <=> PPi + H+ + CDP-1,2-dianteisoheptadecanoylglycerol | cytosol | 2.7.7.41 | 1590_._306_._peg_._1909 | -
anteisoheptadecanoyl-CDPdiacylglycerol:sn-glycerol-3-phosphate 3-phosphatidyltransferase | Glycerol-3-phosphate + CDP-1,2-dianteisoheptadecanoylglycerol <=> CMP + Dianteisoheptadecanoylphosphatidylglycerophosphate | cytosol | 2.7.8.5 | 1590_._306_._peg_._2132 | -
anteisoheptadecanoyl-Phosphatidylglycerophosphate phosphohydrolase | H2O + Dianteisoheptadecanoylphosphatidylglycerophosphate => Phosphate + H+ + Dianteisoheptadecanoylphosphatidylglycerol | cytosol | 3.1.3.27 | - | -
anteisoheptadecanoyl-cardiolipin synthase | 2 Dianteisoheptadecanoylphosphatidylglycerol => Glycerol + Anteisoheptadecanoylcardiolipin (B. subtilis) | cytosol | - | - | -
Glycerophosphodiester phosphodiesterase (Glycerophosphoglycerol) | H2O + Glycerophosphoglycerol <=> H+ + Glycerol-3-phosphate + Glycerol | cytosol | 3.1.4.46 | 1590_._306_._peg_._1259 or 1590_._306_._peg_._1508 or 1590_._306_._peg_._2368 | -
isopentadecanoyl-CDPdiacylglycerol:sn-glycerol-3-phosphate 3-phosphatidyltransferase | Glycerol-3-phosphate + CDP-1,2-diisopentadecanoylglycerol <=> CMP + Diisopentadecanoylphosphatidylglycerophosphate | cytosol | 2.7.8.5 | 1590_._306_._peg_._2132 | -
anteisopentadecanoyl-CDPdiacylglycerol:sn-glycerol-3-phosphate 3-phosphatidyltransferase | Glycerol-3-phosphate + CDP-1,2-dianteisopentadecanoylglycerol <=> CMP + Dianteisopentadecanoylphosphatidylglycerophosphate | cytosol | 2.7.8.5 | 1590_._306_._peg_._2132 | -
Phosphatidylglycerol synthase (n-C16:0) | Glycerol-3-phosphate + CDP-1,2-dihexadecanoylglycerol <=> CMP + Phosphatidylglycerophosphate dihexadecanoyl | cytosol | 2.7.8.5 | 1590_._306_._peg_._2132 | -
Phosphatidylglycerol synthase (n-C18:1) | Glycerol-3-phosphate + CDP-1,2-dioctadec-11-enoylglycerol <=> CMP + Phosphatidylglycerophosphate dioctadec-11-enoyl | cytosol | 2.7.8.5 | 1590_._306_._peg_._2132 | -
isohexadecanoyl-CDPdiacylglycerol:sn-glycerol-3-phosphate 3-phosphatidyltransferase | Glycerol-3-phosphate + CDP-1,2-diisohexadecanoylglycerol <=> CMP + Diisohexadecanoylphosphatidylglycerophosphate | cytosol | 2.7.8.5 | 1590_._306_._peg_._2132 | -
Phosphatidylglycerol synthase (n-C18:0) | Glycerol-3-phosphate + CDP-1,2-dioctadecanoylglycerol <=> CMP + Phosphatidylglycerophosphate dioctadecanoyl | cytosol | 2.7.8.5 | 1590_._306_._peg_._2132 | -
Phosphatidylglycerol synthase (n-C14:1) | Glycerol-3-phosphate + CDP-1,2-ditetradec-7-enoylglycerol <=> CMP + Phosphatidylglycerophosphate ditetradec-7-enoyl | cytosol | 2.7.8.5 | 1590_._306_._peg_._2132 | -
Phosphatidylglycerol synthase (n-C14:0) | Glycerol-3-phosphate + CDP-1,2-ditetradecanoylglycerol <=> CMP + Phosphatidylglycerophosphate ditetradecanoyl | cytosol | 2.7.8.5 | 1590_._306_._peg_._2132 | -
isoheptadecanoyl-CDPdiacylglycerol:sn-glycerol-3-phosphate 3-phosphatidyltransferase | Glycerol-3-phosphate + CDP-1,2-diisoheptadecanoylglycerol <=> CMP + Diisoheptadecanoylphosphatidylglycerophosphate | cytosol | 2.7.8.5 | 1590_._306_._peg_._2132 | -
isoheptadecanoyl-Phosphatidylglycerophosphate phosphohydrolase | H2O + Diisoheptadecanoylphosphatidylglycerophosphate => Phosphate + H+ + Diisoheptadecanoylphosphatidylglycerol | cytosol | 3.1.3.27 | - | -
isoheptadecanoyl-cardiolipin synthase | 2 Diisoheptadecanoylphosphatidylglycerol => Glycerol + Isoheptadecanoylcardiolipin (B. subtilis) | cytosol | - | - | -
isotetradecanoyl-CDPdiacylglycerol:sn-glycerol-3-phosphate 3-phosphatidyltransferase | Glycerol-3-phosphate + CDP-1,2-diisotetradecanoylglycerol <=> CMP + Diisotetradecanoylphosphatidylglycerophosphate | cytosol | 2.7.8.5 | 1590_._306_._peg_._2132 | -
Phosphatidylglycerol synthase (n-C12:0) | Glycerol-3-phosphate + CDP-1,2-didodecanoylglycerol <=> CMP + Phosphatidylglycerophosphate didodecanoyl | cytosol | 2.7.8.5 | 1590_._306_._peg_._2132 | -
Phosphatidylglycerol synthase (n-C16:1) | Glycerol-3-phosphate + CDP-1,2-dihexadec-9-enoylglycerol <=> CMP + Phosphatidylglycerophosphate dihexadec-9-enoyl | cytosol | 2.7.8.5 | 1590_._306_._peg_._2132 | -
isoheptadecanoyl-glycerol-3-phosphate O-acyltransferase | Glycerol-3-phosphate + fa11coa => CoA + 1-isoheptadecanoyl-sn-glycerol 3-phosphate | cytosol | 2.3.1.15 | - | -
isoheptadecanoyl-1-acylglycerol-3-phosphate O-acyltransferase | fa11coa + 1-isoheptadecanoyl-sn-glycerol 3-phosphate => CoA + H+ + 1,2-diisoheptadecanoyl-sn-glycerol 3-phosphate | cytosol | 2.3.1.51 | - | -
isoheptadecanoyl-phosphatidate cytidylyltransferase | CTP + 1,2-diisoheptadecanoyl-sn-glycerol 3-phosphate <=> PPi + H+ + CDP-1,2-diisoheptadecanoylglycerol | cytosol | 2.7.7.41 | 1590_._306_._peg_._1909 | -
isoheptadecanoyl-CDPdiacylglycerol-serine O-phosphatidyltransferase | L-Serine + CDP-1,2-diisoheptadecanoylglycerol => CMP + 2 H+ + Diisoheptadecanoylphosphatidylserine | cytosol | 2.7.8.8 | - | -
isoheptadecanoyl-phosphatidylserine decarboxylase | 2 H+ + Diisoheptadecanoylphosphatidylserine => CO2 + Diisoheptadecanoylphosphatidylethanolamine | cytosol | 4.1.1.65 | - | -
isoheptadecanoyl-Diacylglycerol kinase | ADP + 1,2-diisoheptadecanoyl-sn-glycerol 3-phosphate => ATP + 1,2-Diisoheptadecanoyl-sn-glycerol | cytosol | 2.7.1.107 | - | -
isoheptadecanoyl-UDP-glucosyltransferase (monoglucosyl) | UDP-glucose + 1,2-Diisoheptadecanoyl-sn-glycerol => UDP + Monoglucosyl-1,2 diisoheptadecanoylglycerol | cytosol | - | - | -
isoheptadecanoyl-UDP-glucosyltransferase (diglucosyl) | UDP-glucose + Monoglucosyl-1,2 diisoheptadecanoylglycerol => UDP + Diglucosyl-1,2 diisoheptadecanoylglycerol | cytosol | - | - | -
isoheptadecanoyl-lipoteichoic acid synthesis (n=24), linked, unsubstituted | 24 CDPglycerol + Diglucosyl-1,2 diisoheptadecanoylglycerol => 24 CMP + 24 H+ + Isoheptadecanoyllipoteichoic acid (n=24), linked, unsubstituted | cytosol | 2.7.8.12 | - | -
isoheptadecanoyl-lipoteichoic acid synthesis (n=24), linked, glucose substituted | 24 UDP-glucose + Isoheptadecanoyllipoteichoic acid (n=24), linked, unsubstituted <=> 24 UDP + Isoheptadecanoyllipoteichoic acid (n=24), linked, glucose substituted | cytosol | 2.4.1.52 | 1590_._306_._peg_._1226 or 1590_._306_._peg_._1243 or 1590_._306_._peg_._1244 or 1590_._306_._peg_._1245 | -
isoheptadecanoyl-lipoteichoic acid synthesis (n=24), unlinked, D-alanine substituted | 24 ATP + 24 D-Alanine + Isoheptadecanoyllipoteichoic acid (n=24), linked, unsubstituted => 24 PPi + 24 AMP + 48 H+ + Isoheptadecanoyllipoteichoic acid (n=24), linked, D-alanine substituted | cytosol | - | 1590_._306_._peg_._1879 | -
isoheptadecanoyl-lipoteichoic acid synthesis (n=24), linked, N-acetylglucosamine substituted | 24 UDP-N-acetylglucosamine + Isoheptadecanoyllipoteichoic acid (n=24), linked, unsubstituted => 24 UDP + Isoheptadecanoyllipoteichoic acid (n=24), linked, N-acetyl-D-glucosamine | cytosol | 2.7.8.- | - | -
anteisoheptadecanoyl-glycerol-3-phosphate O-acyltransferase | Glycerol-3-phosphate + fa12coa => CoA + 1-anteisoheptadecanoyl-sn-glycerol 3-phosphate | cytosol | 2.3.1.15 | - | -
Lysophospholipase L2 (2-acylglycerophosphotidate, n-C18:0) | 2 H+ + Glycerol-3-phosphate + ocdca => H2O + 2-octadecanoyl-sn-glycerol 3-phosphate | cytosol | 3.1.1.5 | - | -
Phospholipase A1 (phosphatidate, n-C18:0) (periplasm) | H+ + ocdca + 2-octadecanoyl-sn-glycerol 3-phosphate => H2O + 1,2-dioctadecanoyl-sn-glycerol 3-phosphate | cytosol | 3.1.1.32 | - | -
CDP-diacylglycerol synthetase (n-C18:0) | CTP + 1,2-dioctadecanoyl-sn-glycerol 3-phosphate <=> PPi + H+ + CDP-1,2-dioctadecanoylglycerol | cytosol | 2.7.7.41 | 1590_._306_._peg_._1909 | -
Phosphatidate phosphatase (n-C18:0) | H2O + 1,2-dioctadecanoyl-sn-glycerol 3-phosphate => Phosphate + H+ + 1,2-Diacyl-sn-glycerol dioctadecanoyl | cytosol | 3.1.3.4 | - | -
stearoyl-UDP-glucosyltransferase (monoglucosyl) | UDP-glucose + 1,2-Diacyl-sn-glycerol dioctadecanoyl => UDP + Monoglucosyl-1,2 distearoylglycerol | cytosol | - | - | -
stearoyl-UDP-glucosyltransferase (diglucosyl) | UDP-glucose + Monoglucosyl-1,2 distearoylglycerol => UDP + Diglucosyl-1,2 distearoylglycerol | cytosol | - | - | -
stearoyl-lipoteichoic acid synthesis (n=24), linked, unsubstituted | 24 CDPglycerol + Diglucosyl-1,2 distearoylglycerol => 24 CMP + 24 H+ + Stearoyllipoteichoic acid (n=24), linked, unsubstituted | cytosol | 2.7.8.12 | - | -
stearoyl-lipoteichoic acid synthesis (n=24), linked, glucose substituted | 24 UDP-glucose + Stearoyllipoteichoic acid (n=24), linked, unsubstituted <=> 24 UDP + Stearoyllipoteichoic acid (n=24), linked, glucose substituted | cytosol | 2.4.1.52 | 1590_._306_._peg_._1226 or 1590_._306_._peg_._1243 or 1590_._306_._peg_._1244 or 1590_._306_._peg_._1245 | -
stearoyl-lipoteichoic acid synthesis (n=24), unlinked, D-alanine substituted | 24 ATP + 24 D-Alanine + Stearoyllipoteichoic acid (n=24), linked, unsubstituted => 24 PPi + 24 AMP + 48 H+ + Stearoyllipoteichoic acid (n=24), linked, D-alanine substituted | cytosol | - | 1590_._306_._peg_._1879 | -
stearoyl-lipoteichoic acid synthesis (n=24), linked, N-acetylglucosamine substituted | 24 UDP-N-acetylglucosamine + Stearoyllipoteichoic acid (n=24), linked, unsubstituted => 24 UDP + Stearoyllipoteichoic acid (n=24), linked, N-acetyl-D-glucosamine | cytosol | 2.7.8.- | - | -
anteisoheptadecanoyl-CDPdiacylglycerol-serine O-phosphatidyltransferase | L-Serine + CDP-1,2-dianteisoheptadecanoylglycerol => CMP + 2 H+ + Dianteisoheptadecanoylphosphatidylserine | cytosol | 2.7.8.8 | - | -
anteisoheptadecanoyl-phosphatidylserine decarboxylase | 2 H+ + Dianteisoheptadecanoylphosphatidylserine => CO2 + Dianteisoheptadecanoylphosphatidylethanolamine | cytosol | 4.1.1.65 | - | -
anteisoheptadecanoyl-Diacylglycerol kinase | ADP + 1,2-dianteisoheptadecanoyl-sn-glycerol 3-phosphate => ATP + 1,2-Dianteisoheptadecanoyl-sn-glycerol | cytosol | 2.7.1.107 | - | -
anteisoheptadecanoyl-UDP-glucosyltransferase (monoglucosyl) | UDP-glucose + 1,2-Dianteisoheptadecanoyl-sn-glycerol => UDP + Monoglucosyl-1,2 dianteisoheptadecanoylglycerol | cytosol | - | - | -
anteisoheptadecanoyl-UDP-glucosyltransferase (diglucosyl) | UDP-glucose + Monoglucosyl-1,2 dianteisoheptadecanoylglycerol => UDP + Diglucosyl-1,2 dianteisoheptadecanoylglycerol | cytosol | - | - | -
anteisoheptadecanoyl-lipoteichoic acid synthesis (n=24), linked, unsubstituted | 24 CDPglycerol + Diglucosyl-1,2 dianteisoheptadecanoylglycerol => 24 CMP + 24 H+ + Anteisoheptadecanoyllipoteichoic acid (n=24), linked, unsubstituted | cytosol | 2.7.8.12 | - | -
anteisoheptadecanoyl-lipoteichoic acid synthesis (n=24), linked, glucose substituted | 24 UDP-glucose + Anteisoheptadecanoyllipoteichoic acid (n=24), linked, unsubstituted <=> 24 UDP + Anteisoheptadecanoyllipoteichoic acid (n=24), linked, glucose substituted | cytosol | 2.4.1.52 | 1590_._306_._peg_._1226 or 1590_._306_._peg_._1243 or 1590_._306_._peg_._1244 or 1590_._306_._peg_._1245 | -
anteisoheptadecanoyl-lipoteichoic acid synthesis (n=24), unlinked, D-alanine substituted | 24 ATP + 24 D-Alanine + Anteisoheptadecanoyllipoteichoic acid (n=24), linked, unsubstituted => 24 PPi + 24 AMP + 48 H+ + Anteisoheptadecanoyllipoteichoic acid (n=24), linked, D-alanine substituted | cytosol | - | 1590_._306_._peg_._1879 | -
anteisoheptadecanoyl-lipoteichoic acid synthesis (n=24), linked, N-acetylglucosamine substituted | 24 UDP-N-acetylglucosamine + Anteisoheptadecanoyllipoteichoic acid (n=24), linked, unsubstituted => 24 UDP + Anteisoheptadecanoyllipoteichoic acid (n=24), linked, N-acetyl-D-glucosamine | cytosol | 2.7.8.- | - | -
12-methyl-tetra-decanoyl-ACP:[acyl-carrier-protein] transferase | CoA + 2 H+ + 12-methyl-tetra-decanoyl-ACP <=> fa4coa + ACP | cytosol | 2.3.1.0 | 1590_._306_._peg_._1591 | -
12-methyl-tridecanoyl-ACP:[acyl-carrier-protein] transferase | CoA + 2 H+ + 12-methyl-tridecanoyl-ACP <=> fa1coa + ACP | cytosol | 2.3.1.0 | 1590_._306_._peg_._1591 | -
15-methyl-hexa-decanoyl-ACP:[acyl-carrier-protein] transferase | CoA + 2 H+ + 15-methyl-hexa-decanoyl-ACP <=> fa11coa + ACP | cytosol | 2.3.1.0 | 1590_._306_._peg_._1591 | -
14-methyl-pentadecanoyl-ACP:[acyl-carrier-protein] transferase | CoA + 2 H+ + 14-methyl-pentadecanoyl-ACP <=> fa6coa + ACP | cytosol | 2.3.1.0 | 1590_._306_._peg_._1591 | -
3-methylbutanoyl-CoA:[acyl-carrier-protein] transferase | Isovaleryl-CoA + ACP <=> CoA + H+ + isovaleryl-ACP | cytosol | 2.3.1.0 | 1590_._306_._peg_._1591 | -
3-methylbutanoyl-ACP:malonyl-[acyl-carrier-protein] C-acyltransferase (decarboxylating) | Malonyl-acyl-carrierprotein- + isovaleryl-ACP => CO2 + ACP + 5-methyl-3-oxo-hexanoyl-ACP | cytosol | 2.3.1.0 | (1590_._306_._peg_._1589 or 1590_._306_._peg_._598) and 1590_._306_._peg_._1593 | -
5-methyl-3-oxo-hexanoyl-ACP:NADP+ oxidoreductase | NADPH + H+ + 5-methyl-3-oxo-hexanoyl-ACP => NADP + 5-methyl-3-hydroxy-hexanoyl-ACP | cytosol | 1.1.1.0 | - | -
5-methyl-3-hydroxy-hexanoyl-ACP hydro-lyase | 5-methyl-3-hydroxy-hexanoyl-ACP => H2O + 5-methyl-trans-hex-2-enoyl-ACP | cytosol | 4.2.1.0 | - | -
5-methyl-trans-hex-2-enoyl-ACP:NAD+ oxidoreductase (A-specific) | NADH + H+ + 5-methyl-trans-hex-2-enoyl-ACP => NAD + 5-methyl-hexanoyl-ACP | cytosol | 1.3.1.0 | 1590_._306_._peg_._1599 | -
5-methyl-hexanoyl-ACP:malonyl-[acyl-carrier-protein] C-acyltransferase (decarboxylating) | Malonyl-acyl-carrierprotein- + 5-methyl-hexanoyl-ACP => CO2 + ACP + 7-methyl-3-oxo-octanoyl-ACP | cytosol | 2.3.1.0 | (1590_._306_._peg_._1589 or 1590_._306_._peg_._598) and 1590_._306_._peg_._1593 | -
7-methyl-3-oxo-octanoyl-ACP:NADP+ oxidoreductase | NADPH + H+ + 7-methyl-3-oxo-octanoyl-ACP => NADP + 7-methyl-3-hydroxy-octanoyl-ACP | cytosol | 1.1.1.0 | - | -
7-methyl-3-hydroxy-octanoyl-ACP hydro-lyase | 7-methyl-3-hydroxy-octanoyl-ACP => H2O + 7-methyl-trans-oct-2-enoyl-ACP | cytosol | 4.2.1.0 | - | -
7-methyl-trans-oct-2-enoyl-ACP:NAD+ oxidoreductase (A-specific) | NADH + H+ + 7-methyl-trans-oct-2-enoyl-ACP => NAD + 7-methyl-octanoyl-ACP | cytosol | 1.3.1.0 | 1590_._306_._peg_._1599 | -
7-methyl-octanoyl-ACP:malonyl-[acyl-carrier-protein] C-acyltransferase (decarboxylating) | Malonyl-acyl-carrierprotein- + 7-methyl-octanoyl-ACP => CO2 + ACP + 9-methyl-3-oxo-decanoyl-ACP | cytosol | 2.3.1.0 | (1590_._306_._peg_._1589 or 1590_._306_._peg_._598) and 1590_._306_._peg_._1593 | -
9-methyl-3-oxo-decanoyl-ACP:NADP+ oxidoreductase | NADPH + H+ + 9-methyl-3-oxo-decanoyl-ACP => NADP + 9-methyl-3-hydroxy-decanoyl-ACP | cytosol | 1.1.1.0 | - | -
9-methyl-3-hydroxy-decanoyl-ACP hydro-lyase | 9-methyl-3-hydroxy-decanoyl-ACP => H2O + 9-methyl-trans-dec-2-enoyl-ACP | cytosol | 4.2.1.0 | - | -
9-methyl-trans-dec-2-enoyl-ACP:NAD+ oxidoreductase (A-specific) | NADH + H+ + 9-methyl-trans-dec-2-enoyl-ACP => NAD + 9-methyl-decanoyl-ACP | cytosol | 1.3.1.0 | 1590_._306_._peg_._1599 | -
9-methyl-decanoyl-ACP:malonyl-[acyl-carrier-protein] C-acyltransferase (decarboxylating) | Malonyl-acyl-carrierprotein- + 9-methyl-decanoyl-ACP => CO2 + ACP + 11-methyl-3-oxo-dodecanoyl-ACP | cytosol | 2.3.1.0 | (1590_._306_._peg_._1589 or 1590_._306_._peg_._598) and 1590_._306_._peg_._1593 | -
11-methyl-3-oxo-dodecanoyl-ACP:NADP+ oxidoreductase | NADPH + H+ + 11-methyl-3-oxo-dodecanoyl-ACP => NADP + 11-methyl-3-hydroxy-dodecanoyl-ACP | cytosol | 1.1.1.0 | - | -
11-methyl-3-hydroxy-dodecanoyl-ACP hydro-lyase | 11-methyl-3-hydroxy-dodecanoyl-ACP => H2O + 11-methyl-trans-dodec-2-enoyl-ACP | cytosol | 4.2.1.0 | - | -
11-methyl-trans-dodec-2-enoyl-ACP:NAD+ oxidoreductase (A-specific) | NADH + H+ + 11-methyl-trans-dodec-2-enoyl-ACP => NAD + 11-methyl-dodecanoyl-ACP | cytosol | 1.3.1.0 | 1590_._306_._peg_._1599 | -
11-methyl-dodecanoyl-ACP:malonyl-[acyl-carrier-protein] C-acyltransferase (decarboxylating) | Malonyl-acyl-carrierprotein- + 11-methyl-dodecanoyl-ACP => CO2 + ACP + 13-methyl-3-oxo-tetra-decanoyl-ACP | cytosol | 2.3.1.0 | (1590_._306_._peg_._1589 or 1590_._306_._peg_._598) and 1590_._306_._peg_._1593 | -
13-methyl-3-oxo-tetra-decanoyl-ACP:NADP+ oxidoreductase | NADPH + H+ + 13-methyl-3-oxo-tetra-decanoyl-ACP => NADP + 13-methyl-3-hydroxy-tetra-decanoyl-ACP | cytosol | 1.1.1.0 | - | -
13-methyl-3-hydroxy-tetra-decanoyl-ACP hydro-lyase | 13-methyl-3-hydroxy-tetra-decanoyl-ACP => H2O + 13-methyl-trans-tetra-dec-2-enoyl-ACP | cytosol | 4.2.1.0 | - | -
13-methyl-trans-tetra-dec-2-enoyl-ACP:NAD+ oxidoreductase (A-specific) | NADH + H+ + 13-methyl-trans-tetra-dec-2-enoyl-ACP => NAD + 13-methyl-tetra-decanoyl-ACP | cytosol | 1.3.1.0 | 1590_._306_._peg_._1599 | -
13-methyl-tetra-decanoyl-ACP:malonyl-[acyl-carrier-protein] C-acyltransferase (decarboxylating) | Malonyl-acyl-carrierprotein- + 13-methyl-tetra-decanoyl-ACP => CO2 + ACP + 15-methyl-3-oxo-hexa-decanoyl-ACP | cytosol | 2.3.1.0 | (1590_._306_._peg_._1589 or 1590_._306_._peg_._598) and 1590_._306_._peg_._1593 | -
15-methyl-3-oxo-hexa-decanoyl-ACP:NADP+ oxidoreductase | NADPH + H+ + 15-methyl-3-oxo-hexa-decanoyl-ACP => NADP + 15-methyl-3-hydroxy-hexa-decanoyl-ACP | cytosol | 1.1.1.0 | - | -
15-methyl-3-hydroxy-hexa-decanoyl-ACP hydro-lyase | 15-methyl-3-hydroxy-hexa-decanoyl-ACP => H2O + 15-methyl-trans-hexa-dec-2-enoyl-ACP | cytosol | 4.2.1.0 | - | -
15-methyl-trans-hexa-dec-2-enoyl-ACP:NAD+ oxidoreductase (A-specific) | NADH + H+ + 15-methyl-trans-hexa-dec-2-enoyl-ACP => NAD + 15-methyl-hexa-decanoyl-ACP | cytosol | 1.3.1.0 | 1590_._306_._peg_._1599 | -
4-methyl-3-oxo-hexanoyl-ACP:NADP+ oxidoreductase | NADPH + H+ + 4-methyl-3-oxo-hexanoyl-ACP => NADP + 4-methyl-3-hydroxy-hexanoyl-ACP | cytosol | 1.1.1.0 | - | -
4-methyl-3-hydroxy-hexanoyl-ACP hydro-lyase | 4-methyl-3-hydroxy-hexanoyl-ACP => H2O + 4-methyl-trans-hex-2-enoyl-ACP | cytosol | 4.2.1.0 | - | -
4-methyl-trans-hex-2-enoyl-ACP:NAD+ oxidoreductase (A-specific) | NADH + H+ + 4-methyl-trans-hex-2-enoyl-ACP => NAD + 4-methyl-hexanoyl-ACP | cytosol | 1.3.1.0 | 1590_._306_._peg_._1599 | -
4-methyl-hexanoyl-ACP:malonyl-[acyl-carrier-protein] C-acyltransferase (decarboxylating) | Malonyl-acyl-carrierprotein- + 4-methyl-hexanoyl-ACP => CO2 + ACP + 6-methyl-3-oxo-octanoyl-ACP | cytosol | 2.3.1.0 | (1590_._306_._peg_._1589 or 1590_._306_._peg_._598) and 1590_._306_._peg_._1593 | -
6-methyl-3-oxo-octanoyl-ACP:NADP+ oxidoreductase | NADPH + H+ + 6-methyl-3-oxo-octanoyl-ACP => NADP + 6-methyl-3-hydroxy-octanoyl-ACP | cytosol | 1.1.1.0 | - | -
6-methyl-3-hydroxy-octanoyl-ACP hydro-lyase | 6-methyl-3-hydroxy-octanoyl-ACP => H2O + 6-methyl-trans-oct-2-enoyl-ACP | cytosol | 4.2.1.0 | - | -
6-methyl-trans-oct-2-enoyl-ACP:NAD+ oxidoreductase (A-specific) | NADH + H+ + 6-methyl-trans-oct-2-enoyl-ACP => NAD + 6-methyl-octanoyl-ACP | cytosol | 1.3.1.0 | 1590_._306_._peg_._1599 | -
6-methyl-octanoyl-ACP:malonyl-[acyl-carrier-protein] C-acyltransferase (decarboxylating) | Malonyl-acyl-carrierprotein- + 6-methyl-octanoyl-ACP => CO2 + ACP + 8-methyl-3-oxo-decanoyl-ACP | cytosol | 2.3.1.0 | (1590_._306_._peg_._1589 or 1590_._306_._peg_._598) and 1590_._306_._peg_._1593 | -
8-methyl-3-oxo-decanoyl-ACP:NADP+ oxidoreductase | NADPH + H+ + 8-methyl-3-oxo-decanoyl-ACP => NADP + 8-methyl-3-hydroxy-decanoyl-ACP | cytosol | 1.1.1.0 | - | -
8-methyl-3-hydroxy-decanoyl-ACP hydro-lyase | 8-methyl-3-hydroxy-decanoyl-ACP => H2O + 8-methyl-trans-dec-2-enoyl-ACP | cytosol | 4.2.1.0 | - | -
8-methyl-trans-dec-2-enoyl-ACP:NAD+ oxidoreductase (A-specific) | NADH + H+ + 8-methyl-trans-dec-2-enoyl-ACP => NAD + 8-methyl-decanoyl-ACP | cytosol | 1.3.1.0 | 1590_._306_._peg_._1599 | -
8-methyl-decanoyl-ACP:malonyl-[acyl-carrier-protein] C-acyltransferase (decarboxylating) | Malonyl-acyl-carrierprotein- + 8-methyl-decanoyl-ACP => CO2 + ACP + 10-methyl-3-oxo-dodecanoyl-ACP | cytosol | 2.3.1.0 | (1590_._306_._peg_._1589 or 1590_._306_._peg_._598) and 1590_._306_._peg_._1593 | -
10-methyl-3-oxo-dodecanoyl-ACP:NADP+ oxidoreductase | NADPH + H+ + 10-methyl-3-oxo-dodecanoyl-ACP => NADP + 10-methyl-3-hydroxy-dodecanoyl-ACP | cytosol | 1.1.1.0 | - | -
10-methyl-3-hydroxy-dodecanoyl-ACP hydro-lyase | 10-methyl-3-hydroxy-dodecanoyl-ACP => H2O + 10-methyl-trans-dodec-2-enoyl-ACP | cytosol | 4.2.1.0 | - | -
10-methyl-trans-dodec-2-enoyl-ACP:NAD+ oxidoreductase (A-specific) | NADH + H+ + 10-methyl-trans-dodec-2-enoyl-ACP => NAD + 10-methyl-dodecanoyl-ACP | cytosol | 1.3.1.0 | 1590_._306_._peg_._1599 | -
10-methyl-dodecanoyl-ACP:malonyl-[acyl-carrier-protein] C-acyltransferase (decarboxylating) | Malonyl-acyl-carrierprotein- + 10-methyl-dodecanoyl-ACP => CO2 + ACP + 12-methyl-3-oxo-tetra-decanoyl-ACP | cytosol | 2.3.1.0 | (1590_._306_._peg_._1589 or 1590_._306_._peg_._598) and 1590_._306_._peg_._1593 | -
12-methyl-3-oxo-tetra-decanoyl-ACP:NADP+ oxidoreductase | NADPH + H+ + 12-methyl-3-oxo-tetra-decanoyl-ACP => NADP + 12-methyl-3-hydroxy-tetra-decanoyl-ACP | cytosol | 1.1.1.0 | - | -
12-methyl-3-hydroxy-tetra-decanoyl-ACP hydro-lyase | 12-methyl-3-hydroxy-tetra-decanoyl-ACP => H2O + 12-methyl-trans-tetra-dec-2-enoyl-ACP | cytosol | 4.2.1.0 | - | -
12-methyl-trans-tetra-dec-2-enoyl-ACP:NAD+ oxidoreductase (A-specific) | NADH + H+ + 12-methyl-trans-tetra-dec-2-enoyl-ACP => NAD + 12-methyl-tetra-decanoyl-ACP | cytosol | 1.3.1.0 | 1590_._306_._peg_._1599 | -